Pathway: Inositol phosphate metabolism - Wolbachia endosymbiont of Corcyra cephalonica
KEGG pathway wee00562
Organism: Wolbachia endosymbiont of Corcyra cephalonica (Prokaryotes > Bacteria > Alphaproteobacteria > Wolbachia)
Genes are placed on KEGG's reference pathway by orthology. The organism may not use every step.
Class: Metabolism > Carbohydrate metabolism

[Reactions]
1D-myo-Inositol 3-phosphate => myo-Inositol. 1D-myo-Inositol 3-phosphate + H2O <=> myo-Inositol + Orthophosphate (R01187, EC 3.1.3.25). Catalysed by myo-inositol-1(or 4)-monophosphatase: LOK48_03765.
Inositol 1-phosphate => myo-Inositol. Inositol 1-phosphate + H2O <=> myo-Inositol + Orthophosphate (R01185, EC 3.1.3.25). Catalysed by myo-inositol-1(or 4)-monophosphatase: LOK48_03765.
Glycerone phosphate => D-Glyceraldehyde 3-phosphate. D-Glyceraldehyde 3-phosphate <=> Glycerone phosphate (R01015, EC 5.3.1.1). Catalysed by triosephosphate isomerase (TIM): LOK48_02755.
myo-Inositol 4-phosphate => myo-Inositol. myo-Inositol 4-phosphate + H2O <=> myo-Inositol + Orthophosphate (R01186, EC 3.1.3.25). Catalysed by myo-inositol-1(or 4)-monophosphatase: LOK48_03765.
